Pathway: Bacterial chemotaxis - Clostridium botulinum B Eklund 17B (NRP)
KEGG pathway cbk02030
Organism: Clostridium botulinum B Eklund 17B (NRP) (Prokaryotes > Bacteria > Clostridia > Clostridium)
The steps and any description are KEGG's general ones. This genome's genes are matched to them by orthology.
Class: Cellular Processes > Cell motility

Chemotaxis is the process by which cells sense chemical gradients in their environment and then move towards more favorable conditions. In chemotaxis, events at the receptors control autophosphorylation of the CheA histidine kinase, and the phosphohistidine is the substrate for the response regulator CheY, which catalyzes the transfer of the phosphoryl group to a conserved aspartate. The resulting CheY-P can interact with the switch mechanism in the motor. This interaction causes a change in behavior, such as in direction or speed of rotation of flagella.

Interactions and regulation (reference wiring, genes placed by orthology)
- Key: -> activation, -| inhibition, => induced expression, =| repressed expression, --- binding, -+- dissociation, ..> indirect effect, -/- lost interaction, ... state change.
- cheA -> cheY; CLL_A0798 [cheB]; cheV (phosphorylation)
- CLL_A0798 [cheB] -> CLL_A0061 [mcp] group (CLL_A0061 [mcp], CLL_A1067 [mcp], CLL_A0667 [mcp], CLL_A1855 [mcp], CLL_A2652 [mcp], CLL_A2195 [mcp], CLL_A2996 [mcp], CLL_A1972 [mcp], CLL_A3150 [mcp], CLL_A3212 [mcp], CLL_A3277 [mcp], CLL_A1019 [mcp]) (demethylation, inhibition)
- CLL_A0061 [mcp] group -> the complex of cheW/CLL_A0803 [cheW] + cheA
- cheY ..> the complex of fliN + fliM + fliG
- cheY -+- cheC
- cheC --- CLL_A0797 [cheD]
- CLL_A0797 [cheD] -> CLL_A0061 [mcp] group
- the complex of fliN + fliM + fliG ..> the complex of motA/CLL_A3510 [motA] + motB/CLL_A3509 [motB]
- cheR -> CLL_A0061 [mcp] group (methylation, inhibition)
- fliN -| cheY (dephosphorylation)
- D-Ribose -> CLL_A1531 [rbsB]
- D-Galactose -> CLL_A2524 [mglB]/CLL_A2600 [mglB]

Genes
- CLL_A0061: methyl-accepting chemotaxis sensory transducer [K03406]
- CLL_A1067: methyl-accepting chemotaxis protein [K03406]
- CLL_A0667: methyl-accepting chemotaxis protein [K03406]
- CLL_A1855: methyl-accepting chemotaxis protein [K03406]
- CLL_A2652: methyl-accepting chemotaxis protein [K03406]
- CLL_A2195: methyl-accepting chemotaxis protein [K03406]
- CLL_A2996: methyl-accepting chemotaxis sensory transducer [K03406]
- CLL_A1972: methyl-accepting chemotaxis sensory transducer [K03406]
- CLL_A3150: methyl-accepting chemotaxis protein [K03406]
- CLL_A3212: putative methyl-accepting chemotaxis protein [K03406]
- CLL_A3277: methyl-accepting chemotaxis protein [K03406]
- CLL_A1019: HAMP/methyl-accepting chemotaxis signalling domain protein [K03406]
- CLL_A1531: D-ribose-binding protein [K10439]
- CLL_A2524: D-galactose-binding periplasmic protein [K10540]
- CLL_A2600: D-galactose-binding periplasmic protein [K10540]
- cheA (CLL_A0800): chemotaxis protein CheA [K03407; EC 2.7.13.3]
- CLL_A0803: chemotaxis signal transduction protein CheW [K03408]
- cheW (CLL_A0796): chemotaxis protein CheW [K03408]
- cheY (CLL_A0802): chemotaxis protein CheY [K03413]
- cheC (CLL_A0801): chemotaxis protein CheC [K03410]
- CLL_A0798: chemotaxis response regulator protein-glutamate methylesterase [K03412; EC 3.1.1.61, 3.5.1.44]
- cheV (CLL_A1563): chemotaxis protein CheV [K03415]
- CLL_A0797: chemoreceptor glutamine deamidase CheD [K03411; EC 3.5.1.44]
- cheR (CLL_A0799): chemotaxis protein methyltransferase, CheR [K00575; EC 2.1.1.80]
- fliG (CLL_A0841): flagellar motor switch protein FliG [K02410]
- fliM (CLL_A0804): flagellar motor switch protein FliM [K02416]
- fliN (CLL_A0805): flagellar motor switch protein FliN [K02417]
- CLL_A3510: putative chemotaxis protein MotA [K02556]
- motA (CLL_A0851): chemotaxis protein MotA [K02556]
- motB (CLL_A0852): chemotaxis protein MotB [K02557]
- CLL_A3509: putative chemotaxis MotB protein [K02557]

Compounds on the reference map, across all species
L-Aspartate; Dipeptide; D-Ribose; D-Galactose; Maltose; Serine

Related pathways
- Flagellar assembly
